Phenylalanine, tyrosine and tryptophan biosynthesis in Chlamydia psittaci VS225
Subsystem of Path2Models BMID000000142745, a genome-scale metabolic model of Chlamydia psittaci VS225. It holds 9 reactions and 6 genes.
The model assigns no subsystems; reactions are grouped by the KEGG pathway of their KEGG reaction, so a group may be only a fragment of its pathway. Arrows are two-way because the pipeline did not curate directions.

reaction | equation | compartment | EC | gene rule | PMID
MNXR1486_i: Phosphoenolpyruvate:D-erythrose-4-phosphate C-(1-carboxyvinyl)transferase (phosphate hydrolysing, 2-carboxy-2-oxoethyl-forming) | H2O + D-erythrose 4-phosphate(2-) + phosphoenolpyruvate ⇌ 7-phospho-2-dehydro-3-deoxy-D-arabino-heptonate + phosphate | intracellular | 2.5.1.54, 4.1.2.15 | B600_0305 | -
MNXR1594_i: 2-Dehydro-3-deoxy-D-arabino-heptonate 7-phosphate phosphate-lyase (cyclyzing) | (-)-3-dehydroquinate + phosphate ⇌ 7-phospho-2-dehydro-3-deoxy-D-arabino-heptonate | intracellular | 4.2.3.4, 4.6.1.3 | B600_0831 | -
MNXR1160_i: 5-O-(1-Carboxyvinyl)-3-phosphoshikimate phosphate-lyase (chorismate-forming) | chorismate(2-) + phosphate ⇌ 5-O-(1-carboxylatovinyl)-3-phosphonatoshikimate | intracellular | 4.2.3.5 | B600_0830 | -
MNXR4464_i: Phosphoenolpyruvate:3-phosphoshikimate 5-O-(1-carboxyvinyl)-transferase | 3-phosphoshikimate + phosphoenolpyruvate ⇌ 5-O-(1-carboxylatovinyl)-3-phosphonatoshikimate + phosphate | intracellular | 2.5.1.19 | B600_0828 | -
MNXR4842_i: ATP:shikimate 3-phosphotransferase | H(+) + 3-phosphoshikimate + ADP ⇌ ATP + shikimate | intracellular | 2.7.1.71 | B600_0829 | -
MNXR55917_i: Shikimate:NADP+ 3-oxidoreductase | H(+) + NADPH + 3-Dehydroshikimate ⇌ NADP(+) + shikimate | intracellular | 1.1.1.25, 1.1.1.282 | B600_0832 | -
MNXR59365_i: Shikimate:pyrroloquinoline-quinone 3-oxidoreductase | 3-Dehydroshikimate + pyrroloquinoline quinol(3-) ⇌ pyrroloquinoline quinone + shikimate | intracellular | 1.1.5.8, 1.1.99.25 | B600_0832 | -
MNXR56274_i: shikimate:NAD+ 3-oxidoreductase | H(+) + NADH(2-) + 3-Dehydroshikimate ⇌ shikimate + NAD(+) | intracellular | 1.1.1.-, 1.1.1.25, 1.1.1.282 | B600_0832 | -
MNXR55233_i: 3-Dehydroquinate hydro-lyase | H2O + 3-Dehydroshikimate ⇌ (-)-3-dehydroquinate | intracellular | 4.2.1.10 | B600_0832 | -